De Novo Triacylglycerol Biosynthesis TG(18:1(11Z)/18:1(9Z)/18:1(9Z)) (SMP0021832, PW022707)

Organism: Homo sapiens
Category: Metabolite Pathway / Metabolic

Summary:
A triglyceride (TG, triacylglycerol, TAG, or triacylglyceride) is an ester derived from glycerol and three fatty acids. Triglycerides are the main constituents of body fat in humans and other animals, as well as vegetable fat. They are also present in the blood to enable the bidirectional transference of adipose fat and blood glucose from the liver, and are a major component of human skin oils. (Wikipedia) De novo biosynthesis of triglycerides is also known as the phosphatidic acid pathway, and it is mainly associated with the liver and adipose tissue. All membrane-localized enzymes are coloured dark green in the image. First, dihydroxyacetone phosphate (or glycerone phosphate) from glycolysis is used by the cytosolic enzyme glycerol-3-phosphate dehydrogenase [NAD(+)] to synthesize sn-glycerol 3-phosphate. Second, the mitochondrial outer membrane enzyme glycerol-3-phosphate acyltransferase esterifies an acyl-group to the sn-1 position of sn-glycerol 3-phosphate to form 1-acyl-sn-glycerol 3-phosphate (lysophosphatidic acid or LPA). The next three steps are localized to the endoplasmic reticulum membrane. The enzyme 1-acyl-sn-glycerol-3-phosphate acyltransferase converts LPA into phosphatidic acid (1,2-diacyl-sn-glycerol 3-phosphate) by esterifying an acyl-group to the sn-2 position of the glycerol backbone. Next, magnesium-dependent phosphatidate phosphatase catalyzes the conversion of phosphatidic acid into diacylglycerol. Last, the enzyme diacylglycerol O-acyltransferase synthesizes triacylglycerol from diacylglycerol and a fatty acyl-CoA.

Reactions and transport:
1. NADH + Dihydroxyacetone phosphate + Hydrogen Ion => NAD + Glycerol 3-phosphate; enzyme: Glycerol-3-phosphate dehydrogenase [NAD(+)], cytoplasmic (GPD1)
2. Glycerol 3-phosphate + cis-Vaccenoyl-CoA => Coenzyme A + LPA(18:1(11Z)/0:0); enzyme: Glycerol-3-phosphate acyltransferase 1, mitochondrial (GPAM)
3. Oleoyl-CoA + LPA(18:1(11Z)/0:0) => Coenzyme A + PA(18:1(11Z)/18:1(9Z)); enzyme: 1-acyl-sn-glycerol-3-phosphate acyltransferase alpha (AGPAT1)
4. Water + PA(18:1(11Z)/18:1(9Z)) => DG(18:1(11Z)/18:1(9Z)/0:0) + Phosphate; enzyme: Phosphatidate phosphatase LPIN1 (LPIN1)
5. DG(18:1(11Z)/18:1(9Z)/0:0) + Oleoyl-CoA => Coenzyme A + TG(18:1(11Z)/18:1(9Z)/18:1(9Z)); enzyme: Diacylglycerol O-acyltransferase 1 (DGAT1)

Linked pathways:
Glycolysis via Dihydroxyacetone phosphate

Proteins:
Glycerol-3-phosphate acyltransferase 1, mitochondrial (GPAM, Q9HCL2); Glycerol-3-phosphate dehydrogenase [NAD(+)], cytoplasmic (GPD1, P21695); 1-acyl-sn-glycerol-3-phosphate acyltransferase alpha (AGPAT1, Q99943); Diacylglycerol O-acyltransferase 1 (DGAT1, O75907); Phosphatidate phosphatase LPIN1 (LPIN1, Q14693)

Metabolites:
Coenzyme A; DG(18:1(11Z)/18:1(9Z)/0:0); Dihydroxyacetone phosphate; Glycerol 3-phosphate; Hydrogen Ion; LPA(18:1(11Z)/0:0); NAD; NADH; Oleoyl-CoA; PA(18:1(11Z)/18:1(9Z)); Phosphate; TG(18:1(11Z)/18:1(9Z)/18:1(9Z)); Water; cis-Vaccenoyl-CoA

References:
PMID 18238778, PMID 21873652, PMID 16214399, PMID 8944226, PMID 24549054, PMID 7772607, PMID 14702039, PMID 17974005